Biosynthesis of secondary metabolites - Mycobacterium avium 104 (part 2 of 3)
KEGG pathway mav01110
Organism: Mycobacterium avium 104 (Prokaryotes > Bacteria > Actinomycetota > Mycobacterium)
Genes are placed on KEGG's reference pathway by orthology. The organism may not use every step.

[Tryptophan biosynthesis, chorismate => tryptophan (module M00023, partly present)]
1) Chorismate <=> Anthranilate. Chorismate + Ammonia <=> Anthranilate + Pyruvate + H2O (R00985, EC 4.1.3.27). Catalysed by anthranilate synthase component I: trpE (MAV_3177). Alternatively: Chorismate + L-Glutamine <=> Anthranilate + Pyruvate + L-Glutamate (R00986, EC 4.1.3.27). Catalysed by anthranilate synthase component I: trpE.
2) Anthranilate <=> N-(5-Phospho-D-ribosyl)anthranilate. N-(5-Phospho-D-ribosyl)anthranilate + Diphosphate <=> Anthranilate + 5-Phospho-alpha-D-ribose 1-diphosphate (R01073, EC 2.4.2.18). Catalysed by anthranilate phosphoribosyltransferase: trpD (MAV_2301).
3) N-(5-Phospho-D-ribosyl)anthranilate <=> 1-(2-Carboxyphenylamino)-1-deoxy-D-ribulose 5-phosphate (R03509, EC 5.3.1.24). Catalysed by phosphoribosyl isomerase A: MAV_3183.
4) 1-(2-Carboxyphenylamino)-1-deoxy-D-ribulose 5-phosphate <=> Indoleglycerol phosphate. 1-(2-Carboxyphenylamino)-1-deoxy-D-ribulose 5-phosphate <=> Indoleglycerol phosphate + CO2 + H2O (R03508, EC 4.1.1.48). Catalysed by indole-3-glycerol phosphate synthase: trpC (MAV_3175).
5) Indoleglycerol phosphate <=> L-Tryptophan. L-Serine + Indoleglycerol phosphate <=> L-Tryptophan + D-Glyceraldehyde 3-phosphate + H2O (R02722, EC 4.2.1.20). Catalysed by tryptophan synthase alpha chain: trpA (MAV_3173); tryptophan synthase beta chain: trpB (MAV_3174).

[Trehalose biosynthesis, D-glucose-1P => trehalose (module M00565, partly present)]
1) D-Glucose 1-phosphate <=> ADP-glucose. ATP + D-Glucose 1-phosphate <=> Diphosphate + ADP-glucose (R00948, EC 2.7.7.27). Catalysed by glucose-1-phosphate adenylyltransferase: glgC (MAV_1358).
2) ADP-glucose <=> Amylose. Reaction R02421. No gene is listed for this step.
3) Amylose <=> Starch (R02110, EC 2.4.1.18). Catalysed by 1,4-alpha-glucan branching enzyme: MAV_3878.
4) Starch <=> Maltodextrin. Starch + n H2O <=> (n+1) Maltodextrin (R11261, EC 3.2.1.68). Catalysed by isoamylase: glgX (MAV_3210), glgX (MAV_4100).
5) Maltodextrin <=> 1-alpha-D-[(1->4)-alpha-D-Glucosyl](n-1)-alpha-D-glucopyranoside (R01824, EC 5.4.99.15). Catalysed by (1->4)-alpha-D-glucan 1-alpha-D-glucosylmutase: treY (MAV_3211).
6) 1-alpha-D-[(1->4)-alpha-D-Glucosyl](n-1)-alpha-D-glucopyranoside <=> alpha,alpha-Trehalose. 1-alpha-D-[(1->4)-alpha-D-Glucosyl](n-1)-alpha-D-glucopyranoside + H2O <=> alpha,alpha-Trehalose + Maltodextrin (R11256, EC 3.2.1.141). Catalysed by maltooligosyltrehalose trehalohydrolase: treZ (MAV_3212).

[Phenylalanine biosynthesis, chorismate => phenylpyruvate => phenylalanine (module M00024, partly present)]
1) Chorismate <=> Prephenate (R01715, EC 5.4.99.5). Catalysed by chorismate mutase: MAV_1069, MAV_2817.
2) Prephenate <=> Phenylpyruvate. Prephenate <=> Phenylpyruvate + H2O + CO2 (R01373, EC 4.2.1.51). Catalysed by prephenate dehydratase: MAV_0188.
3) Phenylpyruvate <=> L-Phenylalanine. L-Phenylalanine + 2-Oxoglutarate <=> Phenylpyruvate + L-Glutamate (R00694, EC 2.6.1.9). Catalysed by histidinol-phosphate aminotransferase: hisC, MAV_2208, MAV_4421.

[Further reactions]
* Obtusifoliol <=> 4alpha-Methyl-5alpha-ergosta-8,14,24(28)-trien-3beta-ol. Obtusifoliol + 3 [Reduced NADPH---hemoprotein reductase] + 3 Oxygen <=> 4alpha-Methyl-5alpha-ergosta-8,14,24(28)-trien-3beta-ol + Formate + 3 [Oxidized NADPH---hemoprotein reductase] + 4 H2O (R05731, EC 1.14.14.154). Catalysed by sterol 14alpha-demethylase: MAV_0708.
* Lanosterol <=> 4,4-Dimethyl-5alpha-cholesta-8,14,24-trien-3beta-ol. Lanosterol + 3 [Reduced NADPH---hemoprotein reductase] + 3 Oxygen <=> 4,4-Dimethyl-5alpha-cholesta-8,14,24-trien-3beta-ol + Formate + 3 [Oxidized NADPH---hemoprotein reductase] + 4 H2O (R05640, EC 1.14.14.154). Catalysed by sterol 14alpha-demethylase: MAV_0708.
* OPC8-CoA <=> trans-2-Enoyl-OPC8-CoA. OPC8-CoA + FAD <=> trans-2-Enoyl-OPC8-CoA + FADH2 (R07888, EC 1.3.3.6). Catalysed by acyl-CoA oxidase: MAV_2078.
* 3-Oxo-OPC8-CoA <=> OPC6-CoA. OPC6-CoA + Acetyl-CoA <=> CoA + 3-Oxo-OPC8-CoA (R07891, EC 2.3.1.16). Catalysed by acetyl-CoA acyltransferase: MAV_0604, MAV_0615, MAV_1863, MAV_2127, MAV_5069, MAV_0909, MAV_1276, MAV_3681, MAV_4185.
* OPC6-CoA <=> trans-2-Enoyl-OPC6-CoA. OPC6-CoA + FAD <=> trans-2-Enoyl-OPC6-CoA + FADH2 (R07892, EC 1.3.3.6). Catalysed by acyl-CoA oxidase: MAV_2078.
* 3-Oxo-OPC6-CoA <=> OPC4-CoA. OPC4-CoA + Acetyl-CoA <=> CoA + 3-Oxo-OPC6-CoA (R07895, EC 2.3.1.16). Catalysed by acetyl-CoA acyltransferase: MAV_0604, MAV_0615, MAV_1863, MAV_2127, MAV_5069, MAV_0909, MAV_1276, MAV_3681, MAV_4185.
* OPC4-CoA <=> trans-2-Enoyl-OPC4-CoA. OPC4-CoA + FAD <=> trans-2-Enoyl-OPC4-CoA + FADH2 (R07896, EC 1.3.3.6). Catalysed by acyl-CoA oxidase: MAV_2078.
* 3-Oxo-OPC4-CoA <=> (+)-7-Isojasmonic acid CoA. (+)-7-Isojasmonic acid CoA + Acetyl-CoA <=> CoA + 3-Oxo-OPC4-CoA (R07899, EC 2.3.1.16). Catalysed by acetyl-CoA acyltransferase: MAV_0604, MAV_0615, MAV_1863, MAV_2127, MAV_5069, MAV_0909, MAV_1276, MAV_3681, MAV_4185.
* Acetyl-CoA <=> Acetoacetyl-CoA. 2 Acetyl-CoA <=> CoA + Acetoacetyl-CoA (R00238, EC 2.3.1.16, 2.3.1.9). Catalysed by acetyl-CoA C-acetyltransferase: MAV_0604, MAV_0615, MAV_0636, MAV_0980, MAV_1076, MAV_1198, MAV_1544, MAV_1573, MAV_1596, MAV_1817, MAV_1842, MAV_1863, MAV_2127, MAV_2557, MAV_2584, MAV_2702, MAV_2851, MAV_4915, MAV_5069, MAV_5079, MAV_5081; acetyl-CoA acyltransferase: MAV_0604, MAV_0615, MAV_1863, MAV_2127, MAV_5069, MAV_0909, MAV_1276, MAV_3681, MAV_4185.
* Acetoacetyl-CoA + Acetyl-CoA <=> (S)-3-Hydroxy-3-methylglutaryl-CoA. (S)-3-Hydroxy-3-methylglutaryl-CoA + CoA <=> Acetyl-CoA + H2O + Acetoacetyl-CoA (R01978, EC 2.3.3.10). Catalysed by hydroxymethylglutaryl-CoA synthase: MAV_5080.
* 2-Phosphoglycolate <=> Glycolate. 2-Phosphoglycolate + H2O <=> Glycolate + Orthophosphate (R01334, EC 3.1.3.18). Catalysed by phosphoglycolate phosphatase: MAV_2207.
* Glycolate + Oxygen <=> Glyoxylate + Hydrogen peroxide (R00475, EC 1.1.3.15). Catalysed by glycolate dehydrogenase FAD-linked subunit: MAV_1405.
* Hydrogen peroxide <=> Oxygen. 2 Hydrogen peroxide <=> Oxygen + 2 H2O (R00009, EC 1.11.1.6). Catalysed by catalase: MAV_3520, katE (MAV_4069), katA (MAV_4926), katA (MAV_4927).
* Glycine <=> L-Serine. 5,10-Methylenetetrahydrofolate + Glycine + H2O <=> Tetrahydrofolate + L-Serine (R00945, EC 2.1.2.1). Catalysed by glycine hydroxymethyltransferase: glyA (MAV_1215).
* Glycine <=> Ammonia. Glycine + Tetrahydrofolate + NAD+ <=> 5,10-Methylenetetrahydrofolate + Ammonia + CO2 + NADH + H+ (R01221, EC 1.4.1.27). Catalysed by glycine cleavage system P protein (glycine dehydrogenase): gcvP (MAV_2884); dihydrolipoyl dehydrogenase: lpdA (MAV_4687); glycine cleavage system T protein (aminomethyltransferase): gcvT (MAV_2280); glycine cleavage system H protein: gcvH (MAV_2889).
* 2-Methoxy-6-all-trans-polyprenyl-1,4-benzoquinol <=> 5-Methoxy-2-methyl-3-(all-trans-polyprenyl)benzene-1,4-diol. S-Adenosyl-L-methionine + 2-Methoxy-6-all-trans-polyprenyl-1,4-benzoquinol <=> S-Adenosyl-L-homocysteine + 5-Methoxy-2-methyl-3-(all-trans-polyprenyl)benzene-1,4-diol (R09737, EC 2.1.1.201). Catalysed by demethylmenaquinone methyltransferase / 2-methoxy-6-polyprenyl-1,4-benzoquinol methylase: MAV_4584.
* D-Fructose 6-phosphate <=> D-Mannose 6-phosphate. D-Mannose 6-phosphate <=> D-Fructose 6-phosphate (R00772, EC 5.3.1.8). Catalysed by mannose-6-phosphate isomerase: manA (MAV_4217).
* D-Mannose 6-phosphate <=> D-Mannose 1-phosphate (R01818, EC 5.4.2.8). Catalysed by phosphomannomutase: MAV_4286.
* D-Mannose 1-phosphate <=> GDP-mannose. GTP + D-Mannose 1-phosphate <=> Diphosphate + GDP-mannose (R00885, EC 2.7.7.13). Catalysed by mannose-1-phosphate guanylyltransferase: MAV_4228.
* Anthraniloyl-CoA <=> 2-Methylquinolin-4-ol. Anthraniloyl-CoA + 2 Malonyl-CoA <=> 2-Methylquinolin-4-ol + 3 CO2 + 3 CoA (R12049, EC 2.3.1.-). Catalysed by acyl carrier protein: MAV_0029, MAV_2193, MAV_2873.
* Indoleglycerol phosphate <=> Indole. Indoleglycerol phosphate <=> Indole + D-Glyceraldehyde 3-phosphate (R02340, EC 4.2.1.20). Catalysed by tryptophan synthase alpha chain: trpA; tryptophan synthase beta chain: trpB.
* L-Methionine <=> S-Adenosyl-L-methionine. Orthophosphate + Diphosphate + S-Adenosyl-L-methionine <=> ATP + L-Methionine + H2O (R00177, EC 2.5.1.6). Catalysed by S-adenosylmethionine synthetase: metK (MAV_3382).
* L-4-Hydroxyphenylglycine + L-Arginine + L-Serine <=> Nocardicin G. 5 ATP + 3 L-4-Hydroxyphenylglycine + L-Arginine + L-Serine + H2O <=> 5 AMP + 5 Diphosphate + Nocardicin G + L-4-Hydroxyphenylglycyl-L-arginine (R10880). Catalysed by MbtH protein: MAV_2016, MAV_2366.
* Fe-coproporphyrin III <=> Heme. Fe-coproporphyrin III + 2 Hydrogen peroxide <=> Heme + 2 CO2 + 4 H2O (R11522, EC 1.3.98.5). Catalysed by hydrogen peroxide-dependent heme synthase: MAV_3571.
* L-Arogenate <=> L-Phenylalanine. L-Arogenate <=> L-Phenylalanine + H2O + CO2 (R00691, EC 4.2.1.51). Catalysed by prephenate dehydratase: MAV_0188.
* Lanosterol <=> 4,4-Dimethyl-5alpha-cholesta-8,14,24-trien-3beta-ol. Lanosterol + 6 Reduced ferredoxin + 6 H+ + 3 Oxygen <=> 4,4-Dimethyl-5alpha-cholesta-8,14,24-trien-3beta-ol + Formate + 6 Oxidized ferredoxin + 4 H2O (R12323, EC 1.14.15.36). Catalysed by sterol 14alpha-demethylase: MAV_0708.
* Acyl-carrier protein + Malonyl-CoA <=> Malonyl-[acyl-carrier protein]. Malonyl-CoA + Acyl-carrier protein <=> CoA + Malonyl-[acyl-carrier protein] (R01626, EC 2.3.1.39). Catalysed by [acyl-carrier-protein] S-malonyltransferase: MAV_2194, MAV_4511.
* Links Long-chain acyl-[acyl-carrier protein] + Malonyl-[acyl-carrier protein] and Acyl-carrier protein + Long-chain 3-oxoacyl-[acyl-carrier protein]. Long-chain acyl-[acyl-carrier protein] + Malonyl-[acyl-carrier protein] <=> Long-chain 3-oxoacyl-[acyl-carrier protein] + CO2 + Acyl-carrier protein (R13258, EC 2.3.1.293). Catalysed by meromycolic acid 3-oxoacyl-[acyl-carrier protein] synthase I: MAV_2192.
* Links Very-long-chain acyl-[acyl-carrier protein] + Malonyl-[acyl-carrier protein] and Acyl-carrier protein + Very-long-chain 3-oxoacyl-[acyl-carrier protein]. Very-long-chain acyl-[acyl-carrier protein] + Malonyl-[acyl-carrier protein] <=> Very-long-chain 3-oxoacyl-[acyl-carrier protein] + CO2 + Acyl-carrier protein (R13262, EC 2.3.1.293). Catalysed by meromycolic acid 3-oxoacyl-[acyl-carrier protein] synthase I: MAV_2192.
* Ultra-long-chain mono-unsaturated acyl-[acyl-carrier protein] + Malonyl-[acyl-carrier protein] <=> Ultra-long-chain mono-unsaturated 3-oxo-fatty acyl-[acyl-carrier protein]. Ultra-long-chain mono-unsaturated acyl-[acyl-carrier protein] + Malonyl-[acyl-carrier protein] <=> Ultra-long-chain mono-unsaturated 3-oxo-fatty acyl-[acyl-carrier protein] + CO2 + Acyl-carrier protein (R13266, EC 2.3.1.293). Catalysed by meromycolic acid 3-oxoacyl-[acyl-carrier protein] synthase I: MAV_2192.
* Ultra-long-chain mono-unsaturated 3-oxo-fatty acyl-[acyl-carrier protein] <=> Ultra-long-chain mono-unsaturated (3R)-3-hydroxyacyl-[acyl-carrier protein]. Ultra-long-chain mono-unsaturated (3R)-3-hydroxyacyl-[acyl-carrier protein] + NADP+ <=> Ultra-long-chain mono-unsaturated 3-oxo-fatty acyl-[acyl-carrier protein] + NADPH + H+ (R13267, EC 1.1.1.-). Catalysed by meromycolic acid 3-oxoacyl-[acyl-carrier protein] reductase: fabG (MAV_3295).
* Ultra-long-chain mono-unsaturated (3R)-3-hydroxyacyl-[acyl-carrier protein] <=> Ultra-long-chain mono-unsaturated trans-2-enoyl-[acyl-carrier protein]. Ultra-long-chain mono-unsaturated (3R)-3-hydroxyacyl-[acyl-carrier protein] <=> Ultra-long-chain mono-unsaturated trans-2-enoyl-[acyl-carrier protein] + H2O (R13268, EC 4.2.1.-). Catalysed by meromycolic acid (3R)-3-hydroxyacyl-[acyl-carrier protein] dehydratase HadA: MAV_4527; meromycolic acid (3R)-3-hydroxyacyl-[acyl-carrier protein] dehydratase HadB: MAV_4526.
* Ultra-long-chain mono-unsaturated trans-2-enoyl-[acyl-carrier protein] <=> Ultra-long-chain mono-unsaturated acyl-[acyl-carrier protein]. Ultra-long-chain mono-unsaturated acyl-[acyl-carrier protein] + NAD+ <=> Ultra-long-chain mono-unsaturated trans-2-enoyl-[acyl-carrier protein] + NADH + H+ (R13269, EC 1.3.1.118). Catalysed by meromycolic acid enoyl-[acyl-carrier protein] reductase: MAV_3294.
* Ultra-long-chain di-unsaturated acyl-[acyl-carrier protein] + Malonyl-[acyl-carrier protein] <=> Ultra-long-chain di-unsaturated 3-oxo-fatty acyl-[acyl-carrier protein]. Ultra-long-chain di-unsaturated acyl-[acyl-carrier protein] + Malonyl-[acyl-carrier protein] <=> Ultra-long-chain di-unsaturated 3-oxo-fatty acyl-[acyl-carrier protein] + CO2 + Acyl-carrier protein (R13270, EC 2.3.1.294). Catalysed by meromycolic acid 3-oxoacyl-[acyl-carrier protein] synthase II: MAV_2191, MAV_4343.
* Ultra-long-chain di-unsaturated 3-oxo-fatty acyl-[acyl-carrier protein] <=> Ultra-long-chain di-unsaturated (3R)-3-hydroxyacyl-[acyl-carrier protein]. Ultra-long-chain di-unsaturated (3R)-3-hydroxyacyl-[acyl-carrier protein] + NADP+ <=> Ultra-long-chain di-unsaturated 3-oxo-fatty acyl-[acyl-carrier protein] + NADPH + H+ (R13271, EC 1.1.1.-). Catalysed by meromycolic acid 3-oxoacyl-[acyl-carrier protein] reductase: fabG.
* Ultra-long-chain di-unsaturated (3R)-3-hydroxyacyl-[acyl-carrier protein] <=> Ultra-long-chain di-unsaturated trans-2-enoyl-[acyl-carrier protein]. Ultra-long-chain di-unsaturated (3R)-3-hydroxyacyl-[acyl-carrier protein] <=> Ultra-long-chain di-unsaturated trans-2-enoyl-[acyl-carrier protein] + H2O (R13272, EC 4.2.1.-). Catalysed by meromycolic acid (3R)-3-hydroxyacyl-[acyl-carrier protein] dehydratase HadB: MAV_4526; meromycolic acid (3R)-3-hydroxyacyl-[acyl-carrier protein] dehydratase HadC: MAV_4525; meromycolic acid (3R)-3-hydroxyacyl-[acyl-carrier protein] dehydratase HadD: MAV_4646.
* Ultra-long-chain di-unsaturated trans-2-enoyl-[acyl-carrier protein] <=> Ultra-long-chain di-unsaturated acyl-[acyl-carrier protein]. Ultra-long-chain di-unsaturated acyl-[acyl-carrier protein] + NAD+ <=> Ultra-long-chain di-unsaturated trans-2-enoyl-[acyl-carrier protein] + NADH + H+ (R13273, EC 1.3.1.118). Catalysed by meromycolic acid enoyl-[acyl-carrier protein] reductase: MAV_3294.
* Acetyl-CoA <=> Malonyl-CoA. ATP + Acetyl-CoA + HCO3- <=> ADP + Orthophosphate + Malonyl-CoA (R00742, EC 6.4.1.2). Catalysed by acetyl-CoA carboxylase biotin carboxyl carrier protein: MAV_4169; acetyl-CoA/propionyl-CoA/long-chain acyl-CoA carboxylase, biotin carboxylase, biotin carboxyl carrier protein: MAV_4255; acetyl-CoA/propionyl-CoA carboxylase carboxyl transferase subunit: MAV_2190.
* Acetaldehyde <=> Acetate. Acetaldehyde + NAD+ + H2O <=> Acetate + NADH + H+ (R00710, EC 1.2.1.3). Catalysed by aldehyde dehydrogenase (NAD+): MAV_0713, MAV_0944, MAV_1275, MAV_1340, MAV_1643, MAV_1825, MAV_1922, MAV_1944, MAV_2564, MAV_2647, MAV_4946, MAV_5095, MAV_5147, MAV_5202.
* Acetate <=> Acetyl-CoA. ATP + Acetate + CoA <=> AMP + Diphosphate + Acetyl-CoA (R00235, EC 6.2.1.1). Catalysed by acetyl-CoA synthetase: acsA (MAV_0462).
* Propanoyl-CoA + Acetyl-CoA <=> 2-Methylacetoacetyl-CoA. Propanoyl-CoA + Acetyl-CoA <=> CoA + 2-Methylacetoacetyl-CoA (R00927, EC 2.3.1.16). Catalysed by acetyl-CoA acyltransferase: MAV_0604, MAV_0615, MAV_1863, MAV_2127, MAV_5069, MAV_0909, MAV_1276, MAV_3681, MAV_4185.
* cis-beta-D-Glucosyl-2-hydroxycinnamate <=> cis-2-Hydroxycinnamate. cis-beta-D-Glucosyl-2-hydroxycinnamate + H2O <=> cis-2-Hydroxycinnamate + D-Glucose (R04998, EC 3.2.1.21). Catalysed by beta-glucosidase: MAV_4994.
* Acetaldehyde <=> Acetate. Acetaldehyde + NADP+ + H2O <=> Acetate + NADPH + H+ (R00711, EC 1.2.1.-). Catalysed by aldehyde dehydrogenase: MAV_4691.
* Malonyl-CoA <=> Dodecanoyl-[acyl-carrier protein]. Malonyl-CoA + Acetyl-CoA <=> Dodecanoyl-[acyl-carrier protein] (R11671). Catalysed by 3-oxoacyl-[acyl-carrier protein] reductase: MAV_0894, MAV_1572, MAV_1587, MAV_1809, MAV_2438, MAV_2549, MAV_2709, MAV_2962, MAV_3027, MAV_3101, MAV_4175, MAV_4916, MAV_5088, MAV_5255; [acyl-carrier-protein] S-malonyltransferase: MAV_2194, MAV_4511.
* Pyruvate <=> Phosphoenolpyruvate. ATP + Pyruvate + H2O <=> AMP + Phosphoenolpyruvate + Orthophosphate (R00199, EC 2.7.9.2). Catalysed by pyruvate, water dikinase: MAV_1955, MAV_5056, MAV_5062.
* Pyruvate <=> Phosphoenolpyruvate. ATP + Pyruvate <=> ADP + Phosphoenolpyruvate (R00200, EC 2.7.1.40). Catalysed by pyruvate kinase: pyk (MAV_3170).
* Pyruvate <=> Acetyl-CoA. Pyruvate + CoA + NAD+ <=> Acetyl-CoA + CO2 + NADH + H+ (R00209, EC 1.2.1.104). Catalysed by pyruvate dehydrogenase E1 component: MAV_2196; dihydrolipoyl dehydrogenase: lpdA; pyruvate dehydrogenase E2 component (dihydrolipoyllysine-residue acetyltransferase): sucB (MAV_2273).
* Pyruvate <=> Acetyl-CoA. 2 Reduced ferredoxin + Acetyl-CoA + CO2 + 2 H+ <=> 2 Oxidized ferredoxin + Pyruvate + CoA (R01196, EC 1.2.7.11). Catalysed by 2-oxoglutarate/2-oxoacid ferredoxin oxidoreductase subunit alpha: MAV_1717; 2-oxoglutarate/2-oxoacid ferredoxin oxidoreductase subunit beta: orB (MAV_1718).
* Oxaloacetate <=> Phosphoenolpyruvate. GTP + Oxaloacetate <=> GDP + Phosphoenolpyruvate + CO2 (R00431, EC 4.1.1.32). Catalysed by phosphoenolpyruvate carboxykinase (GTP): MAV_4963, MAV_5106.
* Oxaloacetate <=> Phosphoenolpyruvate. ITP + Oxaloacetate <=> IDP + Phosphoenolpyruvate + CO2 (R00726, EC 4.1.1.32). Catalysed by phosphoenolpyruvate carboxykinase (GTP): MAV_4963, MAV_5106.
* Sinapyl alcohol <=> Syringyl lignin (R03919, EC 1.11.1.21). Catalysed by catalase-peroxidase: katG (MAV_2753).
* Dopamine <=> 3,4-Dihydroxyphenylacetaldehyde. Dopamine + H2O + Oxygen <=> 3,4-Dihydroxyphenylacetaldehyde + Ammonia + Hydrogen peroxide (R04300, EC 1.4.3.4). Catalysed by monoamine oxidase: MAV_4062.
* L-Tyrosine <=> 3-(4-Hydroxyphenyl)pyruvate. L-Tyrosine + 2-Oxoglutarate <=> 3-(4-Hydroxyphenyl)pyruvate + L-Glutamate (R00734, EC 2.6.1.9). Catalysed by histidinol-phosphate aminotransferase: hisC, MAV_2208, MAV_4421.
* Coniferyl alcohol <=> Guaiacyl lignin (R02596, EC 1.11.1.21). Catalysed by catalase-peroxidase: katG.
* 4-Coumaryl alcohol <=> p-Hydroxyphenyl lignin (R04007, EC 1.11.1.21). Catalysed by catalase-peroxidase: katG.
* Isopentenyl diphosphate + Geranyl diphosphate <=> 2-cis,6-trans-Farnesyl diphosphate. Geranyl diphosphate + Isopentenyl diphosphate <=> 2-cis,6-trans-Farnesyl diphosphate + Diphosphate (R08528, EC 2.5.1.68). Catalysed by short-chain Z-isoprenyl diphosphate synthase: MAV_1211.
* 2-cis,6-trans-Farnesyl diphosphate <=> trans,octacis-Decaprenyl diphosphate. 2-cis,6-trans-Farnesyl diphosphate + 7 Isopentenyl diphosphate <=> trans,octacis-Decaprenyl diphosphate + 7 Diphosphate (R09244, EC 2.5.1.86). Catalysed by trans,polycis-decaprenyl diphosphate synthase: uppS (MAV_2034).
* Dimethylallyl diphosphate <=> tRNA containing 6-isopentenyladenosine. Dimethylallyl diphosphate + tRNA adenine <=> Diphosphate + tRNA containing 6-isopentenyladenosine (R01122, EC 2.5.1.75). Catalysed by tRNA dimethylallyltransferase: miaA (MAV_3620).
* Dimethylallyl diphosphate <=> 1-Hydroxy-2-methyl-2-butenyl 4-diphosphate. Dimethylallyl diphosphate + 2 Oxidized ferredoxin + H2O <=> 1-Hydroxy-2-methyl-2-butenyl 4-diphosphate + 2 Reduced ferredoxin + 2 H+ (R08210, EC 1.17.7.4). Catalysed by 4-hydroxy-3-methylbut-2-en-1-yl diphosphate reductase: ispH.
* Menaquinone <=> Menaquinol. Menaquinone + H+ + NADH <=> Menaquinol + NAD+ (R02964, EC 1.6.5.2). Catalysed by NAD(P)H dehydrogenase (quinone): wrbA (MAV_3849).
* 2,3-Dihydroxybenzoate <=> Enterochelin. 6 ATP + 3 2,3-Dihydroxybenzoate + 3 L-Serine <=> Enterochelin + 6 AMP + 6 Diphosphate (R07644, EC 6.3.2.14). Catalysed by enterobactin synthetase component D / holo-[acyl-carrier protein] synthase: MAV_3683.
* Isochorismate <=> Salicylate. Isochorismate <=> Salicylate + Pyruvate (R06602, EC 4.2.99.21). Catalysed by salicylate synthetase: MAV_1792.
* Phylloquinol <=> Phylloquinone. Phylloquinone + NADH + H+ <=> Phylloquinol + NAD+ (R03816, EC 1.6.5.2). Catalysed by NAD(P)H dehydrogenase (quinone): wrbA.
* L-Valine <=> 3-Methyl-2-oxobutanoic acid. L-Valine + Pyruvate <=> 3-Methyl-2-oxobutanoic acid + L-Alanine (R01215, EC 2.6.1.66). Catalysed by alanine-synthesizing transaminase: MAV_4818.
* 2-Oxoglutarate <=> Succinyl-CoA. 2 Reduced ferredoxin + Succinyl-CoA + CO2 + 2 H+ <=> 2 Oxidized ferredoxin + 2-Oxoglutarate + CoA (R01197, EC 1.2.7.11, 1.2.7.3). Catalysed by 2-oxoglutarate/2-oxoacid ferredoxin oxidoreductase subunit alpha: MAV_1717; 2-oxoglutarate/2-oxoacid ferredoxin oxidoreductase subunit beta: orB.
* 2-Oxoglutarate <=> Succinyl-CoA. 2-Oxoglutarate + CoA + NAD+ <=> Succinyl-CoA + CO2 + NADH + H+ (R08549, EC 1.2.1.105). Catalysed by dihydrolipoyl dehydrogenase: lpdA.
* L-Glutamate <=> 2-Oxoglutarate. 2 L-Glutamate + NADP+ <=> L-Glutamine + 2-Oxoglutarate + NADPH + H+ (R00114, EC 1.4.1.13). Catalysed by glutamate synthase (NADPH) large chain: MAV_0166; glutamate synthase (NADPH) small chain: gltD (MAV_0167).
* L-Glutamate <=> L-Glutamyl 5-phosphate. ATP + L-Glutamate <=> ADP + L-Glutamyl 5-phosphate (R00239, EC 2.7.2.11). Catalysed by glutamate 5-kinase: proB (MAV_1732).
* L-Glutamate <=> N-Acetyl-L-glutamate. Acetyl-CoA + L-Glutamate <=> CoA + N-Acetyl-L-glutamate (R00259, EC 2.3.1.1). Catalysed by amino-acid N-acetyltransferase: MAV_3638; glutamate N-acetyltransferase / amino-acid N-acetyltransferase: argJ (MAV_3117); N-acetylglutamate synthase: MAV_4726.
* N-Acetyl-L-glutamate <=> N-Acetyl-L-glutamate 5-phosphate. ATP + N-Acetyl-L-glutamate <=> ADP + N-Acetyl-L-glutamate 5-phosphate (R02649, EC 2.7.2.8). Catalysed by acetylglutamate kinase: argB (MAV_3116).
* Uroporphyrinogen I <=> Coproporphyrinogen I. Uroporphyrinogen I <=> Coproporphyrinogen I + 4 CO2 (R04972, EC 4.1.1.37). Catalysed by uroporphyrinogen decarboxylase: hemE.
* Protoporphyrin <=> Magnesium protoporphyrin. ATP + Protoporphyrin + Magnesium cation + H2O <=> ADP + Orthophosphate + Magnesium protoporphyrin + 2 H+ (R03877, EC 6.6.1.1). Catalysed by magnesium chelatase subunit D: MAV_3706.
* Heme <=> Heme O. Heme + H2O + trans,trans-Farnesyl diphosphate <=> Heme O + Diphosphate (R07411, EC 2.5.1.141). Catalysed by heme o synthase: cyoE (MAV_3326).
* Heme O <=> Heme A. Heme O + H2O + 2 Acceptor <=> Heme A + 2 Reduced acceptor (R07412, EC 1.17.99.9). Catalysed by heme a synthase: MAV_3324.
* 3-Phospho-D-glycerate <=> 3-Phospho-D-glyceroyl phosphate. ATP + 3-Phospho-D-glycerate <=> ADP + 3-Phospho-D-glyceroyl phosphate (R01512, EC 2.7.2.3). Catalysed by phosphoglycerate kinase: pgk (MAV_3340).
* 3-Phospho-D-glycerate <=> 3-Phosphonooxypyruvate. 3-Phospho-D-glycerate + NAD+ <=> 3-Phosphonooxypyruvate + NADH + H+ (R01513, EC 1.1.1.95). Catalysed by D-3-phosphoglycerate dehydrogenase / 2-oxoglutarate reductase: serA (MAV_3847), MAV_4438.
* L-Serine <=> Pyruvate. L-Serine <=> Pyruvate + Ammonia (R00220, EC 4.3.1.19). Catalysed by threonine dehydratase: ilvA (MAV_3217).
* L-Serine <=> O-Phospho-L-serine. O-Phospho-L-serine + H2O <=> L-Serine + Orthophosphate (R00582, EC 3.1.3.3). Catalysed by phosphoserine phosphatase: serB (MAV_3907).
* O-Phospho-L-serine <=> 3-Phosphonooxypyruvate. O-Phospho-L-serine + 2-Oxoglutarate <=> 3-Phosphonooxypyruvate + L-Glutamate (R04173, EC 2.6.1.52). Catalysed by phosphoserine aminotransferase: MAV_1012.
* L-Serine <=> L-Cysteine. L-Serine + Hydrogen sulfide <=> L-Cysteine + H2O (R00891, EC 4.2.1.22). Catalysed by cystathionine beta-synthase: MAV_1201.
* L-Serine <=> L-Cystathionine. L-Serine + L-Homocysteine <=> L-Cystathionine + H2O (R01290, EC 4.2.1.22). Catalysed by cystathionine beta-synthase: MAV_1201.
* L-Cystathionine <=> L-Cysteine. L-Cystathionine + H2O <=> L-Cysteine + Ammonia + 2-Oxobutanoate (R01001, EC 4.4.1.1). Catalysed by cystathionine gamma-lyase: MAV_3867.
* L-Cystathionine <=> L-Homocysteine. L-Cystathionine + H2O <=> L-Homocysteine + Ammonia + Pyruvate (R01286, EC 4.4.1.13). Catalysed by cysteine-S-conjugate beta-lyase: MAV_2132.
* L-Homocysteine <=> L-Methionine. 5-Methyltetrahydrofolate + L-Homocysteine <=> Tetrahydrofolate + L-Methionine (R00946, EC 2.1.1.13). Catalysed by 5-methyltetrahydrofolate--homocysteine methyltransferase: metH (MAV_2379).
* 2-(2'-Methylthio)ethylmalic acid <=> 3-(2'-Methylthio)ethylmalic acid (R08620, EC 4.2.1.170). Catalysed by 3-isopropylmalate/(R)-2-methylmalate dehydratase large subunit: MAV_1740, leuC.
* 2-Oxo-5-methylthiopentanoic acid <=> Homomethionine. 2-Oxo-5-methylthiopentanoic acid + L-Amino acid <=> Homomethionine + 2-Oxo acid (R08622, EC 2.6.1.-). Catalysed by branched-chain amino acid aminotransferase: ilvE.
* L-Homocysteine <=> L-Methionine. 5-Methyltetrahydropteroyltri-L-glutamate + L-Homocysteine <=> Tetrahydropteroyltri-L-glutamate + L-Methionine (R04405, EC 2.1.1.14). Catalysed by 5-methyltetrahydropteroyltriglutamate--homocysteine methyltransferase: metE (MAV_1262).
* L-Homocysteine <=> L-Methionine. S-Methyl-L-methionine + L-Homocysteine <=> 2 L-Methionine (R11063, EC 2.1.1.10). Catalysed by homocysteine S-methyltransferase: MAV_1715.
* D-Glycerate <=> 2-Phospho-D-glycerate. D-Glycerate + ATP <=> 2-Phospho-D-glycerate + ADP (R08572, EC 2.7.1.165). Catalysed by glycerate 2-kinase: MAV_2286.
* 2-Phospho-D-glycerate <=> Phosphoenolpyruvate. 2-Phospho-D-glycerate <=> Phosphoenolpyruvate + H2O (R00658, EC 4.2.1.11). Catalysed by enolase 1/2/3: eno (MAV_1164), MAV_3957.
* 2-Phospho-D-glycerate <=> 3-Phospho-D-glycerate (R01518, EC 5.4.2.11). Catalysed by 2,3-bisphosphoglycerate-dependent phosphoglycerate mutase: MAV_4662.
* Ammonia <=> L-Glutamine. L-Glutamine + H2O <=> L-Glutamate + Ammonia (R00256, EC 3.5.1.2, 6.3.5.5). Catalysed by carbamoyl-phosphate synthase large subunit: carB; carbamoyl-phosphate synthase small subunit: carA; phosphoribosylformylglycinamidine synthase subunit PurQ / glutaminase: purQ (MAV_0736).
* L-Proline <=> (S)-1-Pyrroline-5-carboxylate. L-Proline + NAD+ <=> (S)-1-Pyrroline-5-carboxylate + NADH + H+ (R01248, EC 1.5.1.2). Catalysed by pyrroline-5-carboxylate reductase: proC (MAV_4652).
* L-Proline <=> (S)-1-Pyrroline-5-carboxylate. L-Proline + NADP+ <=> (S)-1-Pyrroline-5-carboxylate + NADPH + H+ (R01251, EC 1.5.1.2). Catalysed by pyrroline-5-carboxylate reductase: proC.
* L-Proline <=> (S)-1-Pyrroline-5-carboxylate. L-Proline + Quinone <=> (S)-1-Pyrroline-5-carboxylate + Hydroquinone (R01253, EC 1.5.5.2). Catalysed by proline dehydrogenase: MAV_1332.
* ATP + Glycerol <=> ADP + sn-Glycerol 3-phosphate (R00847, EC 2.7.1.30). Catalysed by glycerol kinase: glpK (MAV_0406).
* Links sn-Glycerol 3-phosphate and Glycerol. sn-Glycerol 3-phosphate + H2O <=> Glycerol + Orthophosphate (R00841, EC 3.1.3.21). Catalysed by glycerol-1-phosphatase: MAV_3079.
* Links 1-Acylglycerol and Glycerol. 1-Acylglycerol + H2O <=> Glycerol + Fatty acid (R01351, EC 3.1.1.23). Catalysed by acylglycerol lipase: MAV_4997.
* Links D-Glyceraldehyde and D-Glycerate. D-Glyceraldehyde + NAD+ + H2O <=> D-Glycerate + NADH + H+ (R01752, EC 1.2.1.3). Catalysed by aldehyde dehydrogenase (NAD+): MAV_0713, MAV_0944, MAV_1275, MAV_1340, MAV_1643, MAV_1825, MAV_1922, MAV_1944, MAV_2564, MAV_2647, MAV_4946, MAV_5095, MAV_5147, MAV_5202.
* CDP-diacylglycerol <=> Phosphatidylserine. CDP-diacylglycerol + L-Serine <=> CMP + Phosphatidylserine (R01800, EC 2.7.8.8). Catalysed by CDP-diacylglycerol---serine O-phosphatidyltransferase: MAV_4714.
* Phosphatidylserine <=> Phosphatidylethanolamine. Phosphatidylserine <=> Phosphatidylethanolamine + CO2 (R02055, EC 4.1.1.65). Catalysed by phosphatidylserine decarboxylase: psd (MAV_4713).
* Phosphatidate <=> CDP-diacylglycerol. CTP + Phosphatidate <=> Diphosphate + CDP-diacylglycerol (R01799, EC 2.7.7.41). Catalysed by phosphatidate cytidylyltransferase: cdsA (MAV_3731).
* Phosphatidate <=> 1-Acyl-sn-glycerol 3-phosphate. Phosphatidate + CoA <=> 1-Acyl-sn-glycerol 3-phosphate + Acyl-CoA (R02241, EC 2.3.1.51). Catalysed by 1-acyl-sn-glycerol-3-phosphate acyltransferase: MAV_2313.
* 1,2-Diacyl-sn-glycerol <=> Phosphatidate. ATP + 1,2-Diacyl-sn-glycerol <=> ADP + Phosphatidate (R02240, EC 2.7.1.107). Catalysed by diacylglycerol kinase (ATP): MAV_2184.
* Links Triacylglycerol and 1,2-Diacyl-sn-glycerol. Triacylglycerol + CoA <=> 1,2-Diacyl-sn-glycerol + Acyl-CoA (R02251, EC 2.3.1.20). Catalysed by wax synthase / diacylglycerol O-acyltransferase: MAV_0355, MAV_1686, MAV_1847, MAV_2240, MAV_3015, MAV_3352, MAV_4196, MAV_4336, MAV_4952; diacylglycerol O-acyltransferase / trehalose O-mycolyltransferase / mycolyltransferase Ag85: MAV_0214, MAV_2816, MAV_5183.
* ADP <=> ATP. ATP + NDP <=> ADP + Nucleoside triphosphate (R00331, EC 2.7.4.6). Catalysed by nucleoside-diphosphate kinase: MAV_1727.
* L-Ornithine <=> L-Glutamate 5-semialdehyde. L-Ornithine + 2-Oxoglutarate <=> L-Glutamate 5-semialdehyde + L-Glutamate (R00667, EC 2.6.1.13). Catalysed by ornithine--oxo-acid transaminase: rocD (MAV_2086).
* L-Glutamate 5-semialdehyde <=> L-Glutamyl 5-phosphate. L-Glutamate 5-semialdehyde + Orthophosphate + NADP+ <=> L-Glutamyl 5-phosphate + NADPH + H+ (R03313, EC 1.2.1.41). Catalysed by glutamate-5-semialdehyde dehydrogenase: proA (MAV_1747).
* N-Acetyl-L-glutamate 5-semialdehyde <=> N-Acetyl-L-glutamate 5-phosphate. N-Acetyl-L-glutamate 5-semialdehyde + Orthophosphate + NADP+ <=> N-Acetyl-L-glutamate 5-phosphate + NADPH + H+ (R03443, EC 1.2.1.38). Catalysed by N-acetyl-gamma-glutamyl-phosphate reductase: argC (MAV_3118).
* S-Adenosylmethioninamine + Putrescine <=> Spermidine. S-Adenosylmethioninamine + Putrescine <=> 5'-Methylthioadenosine + Spermidine (R01920, EC 2.5.1.16). Catalysed by spermidine synthase: MAV_3480.
